Chloroalkane and chloroalkene degradation in Lactobacillus crispatus
Subsystem of Lactobacillus crispatus strain PSS7772C (Tjmoutinho/Lactobacillus), a genome-scale metabolic model of Lactobacillus crispatus. It holds 3 reactions and 5 genes.
The model file names no subsystems; reactions are grouped by the subsystem or pathway that their identifiers have in BiGG, VMH, KEGG or MetaCyc, so a group may be only a fragment of its pathway.

1. trans-3-Chloro-2-propene-1-ol:NAD+ oxidoreductase (rxn14054_c), EC 1.1.1.1
   NAD + trans-3-Chloro-2-propene-1-ol <-> NADH + H+ + 3-Chloroallyl aldehyde  (cytosol)
   Genes: 47770__SBML_DOT$SBML_DOT__peg_._1991 or 47770__SBML_DOT$SBML_DOT__peg_._566 or 47770__SBML_DOT$SBML_DOT__peg_._567 or 47770__SBML_DOT$SBML_DOT__peg_._648

2. cis-3-Chloro-2-propene-1-ol:NAD+ oxidoreductase (rxn14089_c), EC 1.1.1.1
   NAD + cis-3-Chloro-2-propene-1-ol <-> NADH + H+ + cis-3-Chloroallyl aldehyde  (cytosol)
   Genes: 47770__SBML_DOT$SBML_DOT__peg_._1991 or 47770__SBML_DOT$SBML_DOT__peg_._566 or 47770__SBML_DOT$SBML_DOT__peg_._567 or 47770__SBML_DOT$SBML_DOT__peg_._648

3. dichloromethane chloride-lyase (adding H2O; chloride-hydrolysing; formaldehyde-forming) (rxn00428_c), EC 4.5.1.3
   H2O + Dichloromethane <-> Formaldehyde + 2 H+ + 2 Cl-  (cytosol)
   Genes: 47770__SBML_DOT$SBML_DOT__peg_._181